One subsystem of AGORA2 Escherichia coli E1167, a genome-scale metabolic model of Escherichia coli E1167, version 2.01: 17 reactions and 20 genes.

1. ATP phosphoribosyltransferase, EC 2.4.2.17
   ATP + 5-Phospho-alpha-D-ribose 1-diphosphate -> Diphosphate + 1-(5-Phosphoribosyl)-ATP  (cytosol)
   Genes: 656372.3.1203_1.peg

2. phosphoribosyl-ATP pyrophosphatase, EC 3.6.1.31
   H2O + 1-(5-Phosphoribosyl)-ATP -> H+ + Diphosphate + 1-(5-Phosphoribosyl)-AMP  (cytosol)
   Genes: 656372.3.1210_5_4.peg

3. phosphoribosyl-AMP cyclohydrolase, EC 3.5.4.19
   H2O + 1-(5-Phosphoribosyl)-AMP -> 1-(5-Phosphoribosyl)-5-[(5-phosphoribosylamino)methylideneamino]imidazole-4-carboxamide  (cytosol)
   Genes: 656372.3.1210_5_4.peg

4. 1-(5-phosphoribosyl)-5-[(5-phosphoribosylamino)methylideneamino)imidazole-4-carboxamide isomerase, EC 5.3.1.16
   1-(5-Phosphoribosyl)-5-[(5-phosphoribosylamino)methylideneamino]imidazole-4-carboxamide <-> 5-[(5-phospho-1-deoxyribulos-1-ylamino)methylideneamino]-1-(5-phosphoribosyl)imidazole-4-carboxamide  (cytosol)
   Genes: 656372.3.1208_6.peg

5. Imidazole-glycerol-3-phosphate synthase, EC 2.4.2.-
   L-glutamine + 5-[(5-phospho-1-deoxyribulos-1-ylamino)methylideneamino]-1-(5-phosphoribosyl)imidazole-4-carboxamide -> 5-Amino-1-(5-Phospho-D-ribosyl)imidazole-4-carboxamide + D-erythro-1-(Imidazol-4-yl)glycerol 3-phosphate + L-glutamate + H+  (cytosol)
   Genes: 656372.3.1207_7.peg

6. imidazoleglycerol-phosphate dehydratase, EC 4.2.1.19
   D-erythro-1-(Imidazol-4-yl)glycerol 3-phosphate -> H2O + 3-(Imidazol-4-yl)-2-oxopropyl phosphate  (cytosol)
   Genes: 656372.3.1206_11_8.peg

7. Histidinol-phosphate aminotransferase (EC 2.6.1.9)
   2-Oxoglutarate + L-Histidinol phosphate <-> L-glutamate + 3-(Imidazol-4-yl)-2-oxopropyl phosphate  (cytosol)
   Genes: 656372.3.1205_9.peg

8. histidinol-phosphatase, EC 3.1.3.15
   H2O + L-Histidinol phosphate -> L-Histidinol + phosphate  (cytosol)
   Genes: 656372.3.1206_11_8.peg

9. histidinol dehydrogenase, EC 1.1.1.23
   H2O + L-Histidinol + 2 NAD+ -> 3 H+ + L-histidine + 2 NADH  (cytosol)
   Genes: 656372.3.1204_15.peg

10. Histidine Decarboxylase, EC 4.1.1.22, 4.1.1.28
   H+ + L-histidine -> CO2 + Histamine  (cytosol)
   Genes: WP_001005579.1 or ERBG_RS00580

11. L-histidinol:NAD+ oxidoreductase
   L-Histidinol + NAD+ <-> H+ + L-Histidinal + NADH  (cytosol)
   Genes: (WP_001317939.1 or ERBG_RS17010) or (ERBG_RS17010 or WP_001317939.1)

12. L-histidinal:NAD+ oxidoreductase
   H2O + L-Histidinal + NAD+ -> 2 H+ + L-histidine + NADH  (cytosol)
   Genes: (ERBG_RS17010 or WP_001317939.1) or (ERBG_RS17010 or WP_001317939.1)

13. Imidazole Acetaldeyde Dehydrogenase, EC 1.2.1.3
   H2O + imidazole-4-acetaldehyde + NAD+ -> 2 H+ + imidazol-4-ylacetate + NADH  (cytosol)
   Genes: WP_001075711.1 or WP_000153502.1 or WP_000138613.1 or WP_001351529.1 or WP_000115944.1

14. iad[c] amidohydrolase, EC 3.5.1.4
   H2O + Indole-3-acetamide -> indole-3-acetate + Ammonium  (cytosol)
   Genes: ERBG_RS00700

15. Imidazolonepropionase, EC 3.5.2.7
   4-Imidazolone-5-propanoate + H2O -> N-Formimidoyl-L-glutamate + H+  (cytosol)
   Genes: WP_071587084.1

16. formimidoylglutamase, EC 3.5.3.8
   N-Formimidoyl-L-glutamate + H2O + H+ -> Formamide + L-glutamate  (cytosol)
   Genes: ERBG_RS00150

17. N-Formyl-L-aspartate amidohydrolase
   H2O + N-Formyl-L-aspartate <-> L-aspartate + Formate  (cytosol)
   Genes: ERBG_RS18115

Subsystem: Histidine metabolism